Pathway: Fatty acid metabolism - Corynebacterium glutamicum ATCC 13032 (Kyowa Hakko)
KEGG pathway cgl01212
Organism: Corynebacterium glutamicum ATCC 13032 (Kyowa Hakko) (Prokaryotes > Bacteria > Actinomycetota > Corynebacterium)
Derived from the reference map by orthology, which does not show that the pathway is active here.
Class: Pathway map

## Fatty acid biosynthesis, elongation (module M00083, complete in this genome)
1. Acetyl-[acyl-carrier protein] + Malonyl-[acyl-carrier protein] => Acetoacetyl-[acp]. Acetyl-[acyl-carrier protein] + Malonyl-[acyl-carrier protein] <=> Acetoacetyl-[acp] + CO2 + Acyl-carrier protein (R04355, EC 2.3.1.-). Catalysed by fatty acid synthase, bacteria type: Cgl0836, Cgl2495.
2. Acetoacetyl-[acp] => (3R)-3-Hydroxybutanoyl-[acyl-carrier protein]. (3R)-3-Hydroxybutanoyl-[acyl-carrier protein] + NADP+ <=> Acetoacetyl-[acp] + NADPH + H+ (R04533, EC 1.1.1.100, 2.3.1.-). Catalysed by 3-oxoacyl-[acyl-carrier protein] reductase: Cgl0719; fatty acid synthase, bacteria type: Cgl0836, Cgl2495.
3. (3R)-3-Hydroxybutanoyl-[acyl-carrier protein] => But-2-enoyl-[acyl-carrier protein]. (3R)-3-Hydroxybutanoyl-[acyl-carrier protein] <=> But-2-enoyl-[acyl-carrier protein] + H2O (R04428, EC 2.3.1.-). Catalysed by fatty acid synthase, bacteria type: Cgl0836, Cgl2495.
4. But-2-enoyl-[acyl-carrier protein] => Butyryl-[acp]. Butyryl-[acp] + NAD+ <=> But-2-enoyl-[acyl-carrier protein] + NADH + H+ (R04429, EC 2.3.1.-). Catalysed by fatty acid synthase, bacteria type: Cgl0836, Cgl2495.
5. Butyryl-[acp] + Malonyl-[acyl-carrier protein] => 3-Oxohexanoyl-[acp]. Butyryl-[acp] + Malonyl-[acyl-carrier protein] <=> 3-Oxohexanoyl-[acp] + CO2 + Acyl-carrier protein (R04952, EC 2.3.1.-). Catalysed by fatty acid synthase, bacteria type: Cgl0836, Cgl2495.
6. 3-Oxohexanoyl-[acp] => (3R)-3-Hydroxyhexanoyl-[acyl-carrier protein]. (3R)-3-Hydroxyhexanoyl-[acyl-carrier protein] + NADP+ <=> 3-Oxohexanoyl-[acp] + NADPH + H+ (R04953, EC 1.1.1.100, 2.3.1.-). Catalysed by 3-oxoacyl-[acyl-carrier protein] reductase: Cgl0719; fatty acid synthase, bacteria type: Cgl0836, Cgl2495.
7. (3R)-3-Hydroxyhexanoyl-[acyl-carrier protein] => trans-Hex-2-enoyl-[acp]. (3R)-3-Hydroxyhexanoyl-[acyl-carrier protein] <=> trans-Hex-2-enoyl-[acp] + H2O (R04954, EC 2.3.1.-). Catalysed by fatty acid synthase, bacteria type: Cgl0836, Cgl2495.
8. trans-Hex-2-enoyl-[acp] => Hexanoyl-[acp]. Hexanoyl-[acp] + NAD+ <=> trans-Hex-2-enoyl-[acp] + NADH + H+ (R04955, EC 2.3.1.-). Catalysed by fatty acid synthase, bacteria type: Cgl0836, Cgl2495.
9. Hexanoyl-[acp] + Malonyl-[acyl-carrier protein] => 3-Oxooctanoyl-[acp]. Hexanoyl-[acp] + Malonyl-[acyl-carrier protein] <=> 3-Oxooctanoyl-[acp] + CO2 + Acyl-carrier protein (R04957, EC 2.3.1.-). Catalysed by fatty acid synthase, bacteria type: Cgl0836, Cgl2495.
10. 3-Oxooctanoyl-[acp] => (3R)-3-Hydroxyoctanoyl-[acyl-carrier protein]. (3R)-3-Hydroxyoctanoyl-[acyl-carrier protein] + NADP+ <=> 3-Oxooctanoyl-[acp] + NADPH + H+ (R04536, EC 1.1.1.100, 2.3.1.-). Catalysed by 3-oxoacyl-[acyl-carrier protein] reductase: Cgl0719; fatty acid synthase, bacteria type: Cgl0836, Cgl2495.
11. (3R)-3-Hydroxyoctanoyl-[acyl-carrier protein] => trans-Oct-2-enoyl-[acp]. (3R)-3-Hydroxyoctanoyl-[acyl-carrier protein] <=> trans-Oct-2-enoyl-[acp] + H2O (R04537, EC 2.3.1.-). Catalysed by fatty acid synthase, bacteria type: Cgl0836, Cgl2495.
12. trans-Oct-2-enoyl-[acp] => Octanoyl-[acp]. Octanoyl-[acp] + NAD+ <=> trans-Oct-2-enoyl-[acp] + NADH + H+ (R04958, EC 2.3.1.-). Catalysed by fatty acid synthase, bacteria type: Cgl0836, Cgl2495.
13. Octanoyl-[acp] + Malonyl-[acyl-carrier protein] => 3-Oxodecanoyl-[acp]. Octanoyl-[acp] + Malonyl-[acyl-carrier protein] <=> 3-Oxodecanoyl-[acp] + CO2 + Acyl-carrier protein (R04960, EC 2.3.1.-). Catalysed by fatty acid synthase, bacteria type: Cgl0836, Cgl2495.
14. 3-Oxodecanoyl-[acp] => (3R)-3-Hydroxydecanoyl-[acyl-carrier protein]. (3R)-3-Hydroxydecanoyl-[acyl-carrier protein] + NADP+ <=> 3-Oxodecanoyl-[acp] + NADPH (R04534, EC 1.1.1.100, 2.3.1.-). Catalysed by 3-oxoacyl-[acyl-carrier protein] reductase: Cgl0719; fatty acid synthase, bacteria type: Cgl0836, Cgl2495.
15. (3R)-3-Hydroxydecanoyl-[acyl-carrier protein] => trans-Dec-2-enoyl-[acp]. (3R)-3-Hydroxydecanoyl-[acyl-carrier protein] <=> trans-Dec-2-enoyl-[acp] + H2O (R04535, EC 2.3.1.-). Catalysed by fatty acid synthase, bacteria type: Cgl0836, Cgl2495.
16. trans-Dec-2-enoyl-[acp] => Decanoyl-[acp]. Decanoyl-[acp] + NAD+ <=> trans-Dec-2-enoyl-[acp] + NADH + H+ (R04961, EC 2.3.1.-). Catalysed by fatty acid synthase, bacteria type: Cgl0836, Cgl2495.
17. Decanoyl-[acp] + Malonyl-[acyl-carrier protein] => 3-Oxododecanoyl-[acp]. Decanoyl-[acp] + Malonyl-[acyl-carrier protein] <=> 3-Oxododecanoyl-[acp] + CO2 + Acyl-carrier protein (R04963, EC 2.3.1.-). Catalysed by fatty acid synthase, bacteria type: Cgl0836, Cgl2495.
18. 3-Oxododecanoyl-[acp] => (3R)-3-Hydroxydodecanoyl-[acyl-carrier protein]. (3R)-3-Hydroxydodecanoyl-[acyl-carrier protein] + NADP+ <=> 3-Oxododecanoyl-[acp] + NADPH + H+ (R04964, EC 1.1.1.100, 2.3.1.-). Catalysed by 3-oxoacyl-[acyl-carrier protein] reductase: Cgl0719; fatty acid synthase, bacteria type: Cgl0836, Cgl2495.
19. (3R)-3-Hydroxydodecanoyl-[acyl-carrier protein] => trans-Dodec-2-enoyl-[acp]. (3R)-3-Hydroxydodecanoyl-[acyl-carrier protein] <=> trans-Dodec-2-enoyl-[acp] + H2O (R04965, EC 2.3.1.-). Catalysed by fatty acid synthase, bacteria type: Cgl0836, Cgl2495.
20. trans-Dodec-2-enoyl-[acp] => Dodecanoyl-[acyl-carrier protein]. Dodecanoyl-[acyl-carrier protein] + NAD+ <=> trans-Dodec-2-enoyl-[acp] + NADH + H+ (R04724, EC 2.3.1.-). Catalysed by fatty acid synthase, bacteria type: Cgl0836, Cgl2495.
21. Dodecanoyl-[acyl-carrier protein] + Malonyl-[acyl-carrier protein] => 3-Oxotetradecanoyl-[acp]. Dodecanoyl-[acyl-carrier protein] + Malonyl-[acyl-carrier protein] <=> 3-Oxotetradecanoyl-[acp] + CO2 + Acyl-carrier protein (R04726, EC 2.3.1.-). Catalysed by fatty acid synthase, bacteria type: Cgl0836, Cgl2495.
22. 3-Oxotetradecanoyl-[acp] => (3R)-3-Hydroxytetradecanoyl-[acyl-carrier protein]. (3R)-3-Hydroxytetradecanoyl-[acyl-carrier protein] + NADP+ <=> 3-Oxotetradecanoyl-[acp] + NADPH + H+ (R04566, EC 1.1.1.100, 2.3.1.-). Catalysed by 3-oxoacyl-[acyl-carrier protein] reductase: Cgl0719; fatty acid synthase, bacteria type: Cgl0836, Cgl2495.
23. (3R)-3-Hydroxytetradecanoyl-[acyl-carrier protein] => trans-Tetradec-2-enoyl-[acp]. (3R)-3-Hydroxytetradecanoyl-[acyl-carrier protein] <=> trans-Tetradec-2-enoyl-[acp] + H2O (R04568, EC 2.3.1.-). Catalysed by fatty acid synthase, bacteria type: Cgl0836, Cgl2495.
24. trans-Tetradec-2-enoyl-[acp] => Tetradecanoyl-[acp]. Tetradecanoyl-[acp] + NAD+ <=> trans-Tetradec-2-enoyl-[acp] + NADH + H+ (R04966, EC 2.3.1.-). Catalysed by fatty acid synthase, bacteria type: Cgl0836, Cgl2495.
25. Tetradecanoyl-[acp] + Malonyl-[acyl-carrier protein] => 3-Oxohexadecanoyl-[acp]. Tetradecanoyl-[acp] + Malonyl-[acyl-carrier protein] <=> 3-Oxohexadecanoyl-[acp] + CO2 + Acyl-carrier protein (R04968, EC 2.3.1.-). Catalysed by fatty acid synthase, bacteria type: Cgl0836, Cgl2495.
26. 3-Oxohexadecanoyl-[acp] => (3R)-3-Hydroxypalmitoyl-[acyl-carrier protein]. (3R)-3-Hydroxypalmitoyl-[acyl-carrier protein] + NADP+ <=> 3-Oxohexadecanoyl-[acp] + NADPH + H+ (R04543, EC 1.1.1.100, 2.3.1.-). Catalysed by 3-oxoacyl-[acyl-carrier protein] reductase: Cgl0719; fatty acid synthase, bacteria type: Cgl0836, Cgl2495.
27. (3R)-3-Hydroxypalmitoyl-[acyl-carrier protein] => trans-Hexadec-2-enoyl-[acp]. (3R)-3-Hydroxypalmitoyl-[acyl-carrier protein] <=> trans-Hexadec-2-enoyl-[acp] + H2O (R04544, EC 2.3.1.-). Catalysed by fatty acid synthase, bacteria type: Cgl0836, Cgl2495.
28. trans-Hexadec-2-enoyl-[acp] => Hexadecanoyl-[acp]. Hexadecanoyl-[acp] + NAD+ <=> trans-Hexadec-2-enoyl-[acp] + NADH + H+ (R04969, EC 2.3.1.-). Catalysed by fatty acid synthase, bacteria type: Cgl0836, Cgl2495.

## Fatty acid biosynthesis, initiation (module M00082, partly present)
1. Acetyl-CoA => Malonyl-CoA. ATP + Acetyl-CoA + HCO3- <=> ADP + Orthophosphate + Malonyl-CoA (R00742, EC 6.4.1.2). Catalysed by acetyl-CoA/propionyl-CoA/long-chain acyl-CoA carboxylase, biotin carboxylase, biotin carboxyl carrier protein: Cgl0700.
2. Malonyl-CoA => Malonyl-[acyl-carrier protein]. Malonyl-CoA + Acyl-carrier protein <=> CoA + Malonyl-[acyl-carrier protein] (R01626, EC 2.3.1.-). Catalysed by fatty acid synthase, bacteria type: Cgl0836, Cgl2495.
3. From the substrate of step 1: Acetyl-CoA => Acetyl-[acyl-carrier protein]. Acetyl-CoA + Acyl-carrier protein <=> CoA + Acetyl-[acyl-carrier protein] (R01624, EC 2.3.1.-). Catalysed by fatty acid synthase, bacteria type: Cgl0836, Cgl2495.
4. Acetyl-[acyl-carrier protein] + Malonyl-[acyl-carrier protein] => Acetoacetyl-[acp]. Reaction R04355 (Cgl0836, Cgl2495), as in step 1 of module M00083.

## Further reactions
  3-Oxohexanoyl-CoA <=> Butanoyl-CoA + Acetyl-CoA. Acetyl-CoA + Butanoyl-CoA <=> CoA + 3-Oxohexanoyl-CoA (R01177, EC 2.3.1.9). Catalysed by acetyl-CoA C-acetyltransferase: Cgl2392.
  Acetoacetyl-CoA <=> Acetyl-CoA. 2 Acetyl-CoA <=> CoA + Acetoacetyl-CoA (R00238, EC 2.3.1.9). Catalysed by acetyl-CoA C-acetyltransferase: Cgl2392.
  Hexadecanoic acid => Palmitoyl-CoA. ATP + Hexadecanoic acid + CoA <=> AMP + Palmitoyl-CoA + Diphosphate (R01280, EC 6.2.1.3). Catalysed by long-chain-fatty-acid---CoA ligase: Cgl0400, Cgl2296.
  Hexadecanoyl-[acp] => 3-Oxostearoyl-[acp]. Hexadecanoyl-[acp] + Malonyl-[acyl-carrier protein] <=> 3-Oxostearoyl-[acp] + Acyl-carrier protein + CO2 (R07762, EC 2.3.1.-). Catalysed by fatty acid synthase, bacteria type: Cgl0836, Cgl2495.
  3-Oxostearoyl-[acp] => (3R)-3-Hydroxyoctadecanoyl-[acyl-carrier protein]. 3-Oxostearoyl-[acp] + NADPH + H+ <=> (3R)-3-Hydroxyoctadecanoyl-[acyl-carrier protein] + NADP+ (R07763, EC 1.1.1.100, 2.3.1.-). Catalysed by 3-oxoacyl-[acyl-carrier protein] reductase: Cgl0719; fatty acid synthase, bacteria type: Cgl0836, Cgl2495.
  (3R)-3-Hydroxyoctadecanoyl-[acyl-carrier protein] => (2E)-Octadecenoyl-[acp]. (3R)-3-Hydroxyoctadecanoyl-[acyl-carrier protein] <=> (2E)-Octadecenoyl-[acp] + H2O (R07764, EC 2.3.1.-). Catalysed by fatty acid synthase, bacteria type: Cgl0836, Cgl2495.
  (2E)-Octadecenoyl-[acp] => Octadecanoyl-[acyl-carrier protein]. (2E)-Octadecenoyl-[acp] + NADH + H+ <=> Octadecanoyl-[acyl-carrier protein] + NAD+ (R07765, EC 2.3.1.-). Catalysed by fatty acid synthase, bacteria type: Cgl0836, Cgl2495.
  Hexadecanoyl-[acp] => Palmitoyl-CoA. Hexadecanoyl-[acp] + CoA <=> Palmitoyl-CoA + Acyl-carrier protein (R10700, EC 2.3.1.-). Catalysed by fatty acid synthase, bacteria type: Cgl0836, Cgl2495.

## Modules complete in this genome
  beta-Oxidation, acyl-CoA synthesis (M00086)
  Fatty acid biosynthesis, elongation (M00083)
